stachyose degradation in Citrobacter portucalensis
Subsystem of Citrobacter_portucalensis_Metacyc (JunGeng/Microbiota-D3), a genome-scale metabolic model of Citrobacter portucalensis. It holds 4 reactions and 6 genes.

1. galactokinase (GALACTOKIN-RXN), EC 2.7.1.6
   alpha-D-galactopyranose + ATP ⇌ ADP + alpha-D-galactose 1-phosphate + H+  (system)
   Genes: WP_032942744.1

2. galactose-1-phosphate uridylyltransferase;galactose 1-phosphate uridyl transferase;UDP-glucose:alpha-D-galactose-1-phosphate uridylyltransferase (GALACTURIDYLYLTRANS-RXN), EC 2.7.7.12
   UDP-alpha-D-glucose + alpha-D-galactose 1-phosphate ⇌ UDP-alpha-D-galactose + alpha-D-glucopyranose 1-phosphate  (system)
   Genes: WP_079934629.1

3. UDP-glucose 4-epimerase;UDP-galactose 4-epimerase;UDP-D-glucose/UDP-D-galactose 4-epimerase;UDP-glucose-4-epimerase (UDPGLUCEPIM-RXN), EC 5.1.3.2
   UDP-alpha-D-glucose ⇌ UDP-alpha-D-galactose  (system)
   Genes: galE [WP_003831462.1] or WP_079934242.1

4. UTP-glucose-1-phosphate uridylyltransferase;UTP--glucose-1-phosphate uridylyltransferase;UDP-glucose pyrophosphorylase;UTPmdashglucose-1-phosphate uridylyltransferase;UTP:glucose-1-phosphate uridylyltransferase;UDP-galactose/glucose pyrophosphorylase;UDP-D-glucose pyrophosphorylase (GLUC1PURIDYLTRANS-RXN), EC 2.7.7.64, 2.7.7.9
   alpha-D-glucopyranose 1-phosphate + H+ + UTP ⇌ UDP-alpha-D-glucose + diphosphate  (system)
   Genes: WP_079934502.1 or WP_079935303.1
   Evidence: PMID 16829585